Pyrimidine degradation, uracil => beta-alanine, thymine => 3-aminoisobutanoate in an organism or community that the file does not name
Subsystem of kegg_model (ArnaudBelcour/kegg2bipartitegraph), a genome-scale metabolic model of an organism or community that the file does not name. It holds 8 reactions and 6 genes.

- (R)-5,6-Dihydrothymine + NAD+ -> Thymine + NADH + H+ in the cytosol. (R)-5,6-dihydrothymine:NAD+ oxidoreductase, encoded by K17722 or K17723.
- 5,6-Dihydrouracil + NADP+ -> Uracil + NADPH + H+ in the cytosol. 5,6-dihydrouracil:NADP+ oxidoreductase, encoded by K00207.
- 5,6-Dihydrouracil + H2O -> 3-Ureidopropionate in the cytosol. 5,6-dihydrouracil amidohydrolase, encoded by K01464.
- 3-Ureidopropionate + H2O -> beta-Alanine + CO2 + Ammonia in the cytosol. 3-ureidopropanoate amidohydrolase, encoded by K01431 or K06016.
- 5,6-Dihydrouracil + NAD+ -> Uracil + NADH + H+ in the cytosol. 5,6-dihydrouracil:NAD+ oxidoreductase, encoded by K17722 or K17723.
- (R)-5,6-Dihydrothymine + NADP+ -> Thymine + NADPH + H+ in the cytosol. 5,6-dihydrothymine:NADP+ oxidoreductase, encoded by K00207.
- (R)-5,6-Dihydrothymine + H2O -> (R)-3-Ureidoisobutyrate in the cytosol. (R)-5,6-dihydrothymine amidohydrolase, encoded by K01464.
- (R)-3-Ureidoisobutyrate + H2O -> (R)-3-Amino-2-methylpropanoate + CO2 + Ammonia in the cytosol. (R)-3-ureidoisobutyrate amidohydrolase, encoded by K01431 or K06016.